Energy Production and Conversion in an organism or community that the file does not name
Subsystem of SRR9206222.asm1 (Gibbons-Lab/2021_microbiome_course_data), a genome-scale metabolic model of an organism or community that the file does not name. It holds 8 reactions and 7 genes.
The model file names no subsystems; reactions are grouped by the subsystem or pathway that their identifiers have in BiGG, VMH, KEGG or MetaCyc, so a group may be only a fragment of its pathway.

- H+ + Pyruvate + Thiamine diphosphate -> CO2 + Hydroxy ethyl Thiamin diphosphate in the cytosol. Acetolactate synthase (EC 2.2.1.6), encoded by k141_60_217.
- FADH2 + Menaquinone 7 -> FAD + Menaquinol 7 in the cytosol. FADH2 dehydrogenase (menaquinone 7 as acceptor), encoded by k141_61_12.
- Isocitrate + NADP+ <-> H+ + NADPH + Oxalosuccinate in the cytosol. Isocitrate:NADP+ oxidoreductase (decarboxylating), encoded by k141_102_86.
- H+ + Oxalosuccinate -> 2-Oxoglutarate + CO2 in the cytosol. Oxalosuccinate carboxy-lyase (2-oxoglutarate-forming), encoded by k141_102_86.
- ATP + Sedoheptulose 7-phosphate -> ADP + Sedoheptulose 1,7-bisphosphate + H+ in the cytosol. Phosphofructokinase (s7p), encoded by k141_102_94.
- H2O + Menaquinone 7 + Pyruvate -> Acetate + CO2 + Menaquinol 7 in the cytosol. Pyruvate:menaquinone oxidoreductase, encoded by k141_74_6.
- Acetate + ATP + CoA -> Acetyl-CoA + AMP + Diphosphate in the cytosol. Acetyl-CoA synthetase, encoded by k141_60_164.
- FAD + 2 H+ + Menaquinone 7 + Succinate -> FADH2 + Fumarate + Menaquinol 7 in the cytosol. Succinate dehydrogenase dehydrogenase (menaquinone 8 as acceptor), encoded by k141_91_157.